One subsystem of Azorhizobium_SEED_model (AzizBenA/iABA974_SoF1_GEM), a genome-scale metabolic model of an organism or community that the file does not name: 18 reactions and 10 genes.
The model file names no subsystems; reactions are grouped by the subsystem or pathway that their identifiers have in BiGG, VMH, KEGG or MetaCyc, so a group may be only a fragment of its pathway.

1. phosphoenolpyruvate D arabinose 5 phosphate C 1 carboxyvinyltransferase phosphate hydrolysing 2 carboxy 2 oxoethyl forming, EC 2.5.1.55, 4.1.2.16
   H2O + Phosphoenolpyruvate + D-Arabinose5-phosphate -> Phosphate + 3-Deoxy-D-manno-octulosonate8-phosphate  (cytosol_0)
   Genes: fig|6666666.1103130.peg.3366

2. 3-Deoxy-D-manno-octulosonate-8-phosphate 8-phosphohydrolase, EC 3.1.3.45
   H2O + 3-Deoxy-D-manno-octulosonate8-phosphate -> KDO + Phosphate  (cytosol_0)
   Genes: unknown gene

3. CTP:3-deoxy-D-manno-octulosonate cytidylyltransferase, EC 2.7.7.38
   CTP + KDO -> PPi + H+ + CMP-KDO  (cytosol_0)
   Genes: fig|6666666.1103130.peg.3367 or fig|6666666.1103130.peg.3236

4. CMP 3 deoxy D manno oct 2 ulosonate KDO lipid IVA 3 deoxy D manno oct 2 ulosonate transferase, EC 2.4.99.13
   KDO-lipid IV(A) + CMP-KDO -> kdo2-lipid iva + CMP + H+  (cytosol_0)
   Genes: unknown gene

5. Endotoxin Synthesis (lauroyl transferase), EC 2.3.1.-, 2.3.1.241
   kdo2-lipid iva + Dodecanoyl-ACP -> Lauroyl-KDO2-lipid IV(A) + ACP  (cytosol_0)
   Genes: fig|6666666.1103130.peg.1997

6. Endotoxin Synthesis (myristoyl transferase), EC 2.3.1.-
   Lauroyl-KDO2-lipid IV(A) + Myristoyl-ACP -> kdo2-lipid a + ACP  (cytosol_0)
   Genes: unknown gene

7. CMP 3 deoxy D manno oct 2 ulosonate lipid IVA 3 deoxy D manno oct 2 ulosonate transferase, EC 2.4.99.12
   CMP-KDO + Lipid IV(A) -> CMP + H+ + KDO-lipid IV(A)  (cytosol_0)
   Genes: unknown gene

8. 3 Hydroxytetradecanoly acyl carrier protein UDP N acetyl glucosamine 3 O 3 hydroxytetradecanoyltransferase, EC 2.3.1.129
   UDP-N-acetylglucosamine + H+ + HMA -> UDP-3-O-(beta-hydroxymyristoyl)-N-acetylglucosamine + ACP  (cytosol_0)
   Genes: fig|6666666.1103130.peg.3230

9. UDP 3 O 3R 3 hydroxymyristoyl N acetylglucosamine amidohydrolase, EC 3.5.1.108
   H2O + UDP-3-O-(beta-hydroxymyristoyl)-N-acetylglucosamine <-> Acetate + UDP-3-O-(beta-hydroxymyristoyl)-D-glucosamine  (cytosol_0)
   Genes: fig|6666666.1103130.peg.4599

10. 3R 3 hydroxymyristoyl acyl carrier protein UDP 3 O 3R 3 hydroxymyristoyl alpha D glucosamine N acetyltransferase, EC 2.3.1.191
   UDP-3-O-(beta-hydroxymyristoyl)-D-glucosamine + HMA -> UDP-2,3-bis(3-hydroxytetradecanoyl)glucosamine + ACP  (cytosol_0)
   Genes: fig|6666666.1103130.peg.3232

11. UDP 2 3 bis3 hydroxytetradecanoylglucosamine 2 3 bis 3 hydroxytetradecanoyl alpha D glucosaminyl 1 phosphate 2 3 bis3 hydroxytetradecanoyl glucosaminyltransferase, EC 2.4.1.182
   UDP-2,3-bis(3-hydroxytetradecanoyl)glucosamine + Lipid X <-> UDP + Lipid A disaccharide  (cytosol_0)
   Genes: fig|6666666.1103130.peg.3228

12. ATP 2 3 2 3 tetrakis3 hydroxytetradecanoyl D glucosaminyl beta D 1 6 glucosaminyl alpha phosphate 4 O phosphotransferase, EC 2.7.1.130
   ATP + Lipid A disaccharide <-> ADP + H+ + Lipid IV(A)  (cytosol_0)
   Genes: fig|6666666.1103130.peg.1705

13. UDP 2 3 bis3R 3 hydroxymyristoyl alpha D glucosamine 2 3 bis3R 3 hydroxymyristoyl beta D glucosaminyl 1 phosphate phosphohydrolase, EC 3.6.1.54
   H2O + UDP-2,3-bis(3-hydroxytetradecanoyl)glucosamine -> UMP + 2 H+ + Lipid X  (cytosol_0)
   Genes: unknown gene

14. D glycero beta D manno heptose 7 phosphate aldose ketose isomerase, EC 5.3.1.28
   Sedoheptulose7-phosphate -> D-Glycero-D-manno-heptose7-phosphate  (cytosol_0)
   Genes: unknown gene

15. ATP D glycero beta D manno heptose 7 phosphate 1 phosphotransferase, EC 2.7.1.167
   D-Glycero-D-manno-heptose7-phosphate + ATP -> ADP + D-Glycero-D-manno-heptose1-7-bisphosphate + H+  (cytosol_0)
   Genes: unknown gene

16. D glycero beta D manno heptose 1 7 bisphosphate 7 phosphohydrolase, EC 3.1.3.82
   D-Glycero-D-manno-heptose1-7-bisphosphate + H2O -> Phosphate + D-Glycero-D-manno-heptose1-phosphate  (cytosol_0)
   Genes: unknown gene

17. ATP D glycero beta D manno heptose 1 phosphate adenylyltransferase, EC 2.7.7.70
   ATP + D-Glycero-D-manno-heptose1-phosphate -> ADP-D-glycero-D-manno-heptose + PPi  (cytosol_0)
   Genes: unknown gene

18. ADP-D-glycero-D-manno-heptose 6-epimerase, EC 5.1.3.20
   ADP-D-glycero-D-manno-heptose <-> ADP-L-glycero-D-manno-heptose  (cytosol_0)
   Genes: fig|6666666.1103130.peg.3347

Genes: fig|6666666.1103130.peg.1705, fig|6666666.1103130.peg.3366, fig|6666666.1103130.peg.3228, fig|6666666.1103130.peg.3232, fig|6666666.1103130.peg.4599, fig|6666666.1103130.peg.3367, fig|6666666.1103130.peg.3236, fig|6666666.1103130.peg.1997, fig|6666666.1103130.peg.3230, fig|6666666.1103130.peg.3347

Subsystem: Lipopolysaccharide biosynthesis